One subsystem of Post-synaptic neuron GSMM (SchroederLabWSU/ecMMU1868-TPS), a genome-scale metabolic model of Mus musculus: 217 reactions and 53 genes (part 1 of 2).

1. Glutathione Peroxidase
   5(S)-Hydroperoxyeicosatetraenoic Acid + 2 Reduced Glutathione + 0.075261 prot_Q3TNK3 -> 5-Hydroxyeicosatetraenoate + Glutathione Disulfide (Oxidized Glutathione) + H2O  (cytoplasm)
   Genes: Gpx7

2. Arachidonate 5-Lipoxygenase
   2 5-Hydroxyeicosatetraenoate + Oxygen + 0.910841 prot_standard -> 2 5,15-Dihydroxyeicosatetraenoic Acid  (cytoplasm)
   MetaNetX MNXR143346

3. Carbonyl Reductase (NADPH)
   5-Hydroxyeicosatetraenoate + NADP+ + 0.32332 prot_A0A338P797 -> 5-Oxo-(6E,8Z,11Z,14Z)-Eicosatetraenoic Acid + H+ + NADPH  (cytoplasm)
   Genes: Cbr3
   MetaNetX MNXR143347

4. HMR 0979
   2 5-Oxo-(6E,8Z,11Z,14Z)-Eicosatetraenoic Acid + Oxygen + 0.910841 prot_standard -> 2 5-Oxo-6-Trans-Leukotriene B4  (cytoplasm)

5. HMR 0979 (reversible)
   2 5-Oxo-6-Trans-Leukotriene B4 + 0.910841 prot_standard -> 2 5-Oxo-(6E,8Z,11Z,14Z)-Eicosatetraenoic Acid + Oxygen  (cytoplasm)

6. Carbonyl Reductase (NADPH) (reversible)
   5-Oxo-(6E,8Z,11Z,14Z)-Eicosatetraenoic Acid + H+ + NADPH + 1.49742 prot_A0A2I3BPY3 -> 5,12-Dihydroxy-6,8,10,14-Eicosatetraenoic Acid + NADP+  (cytoplasm)
   Genes: Dhrs4

7. Carbonyl Reductase (NADPH)
   5,12-Dihydroxy-6,8,10,14-Eicosatetraenoic Acid + NADP+ + 0.733902 prot_A0A2I3BPY3 -> 5-Oxo-(6E,8Z,11Z,14Z)-Eicosatetraenoic Acid + H+ + NADPH  (cytoplasm)
   Genes: Dhrs4

8. Carbonyl Reductase (NADPH) (reversible)
   5-Oxo-(6E,8Z,11Z,14Z)-Eicosatetraenoic Acid + H+ + NADPH + 0.0345991 prot_B2RXY7 -> 5,12-Dihydroxy-6,8,10,14-Eicosatetraenoic Acid + NADP+  (cytoplasm)
   Genes: Cbr1

9. Carbonyl Reductase (NADPH)
   5,12-Dihydroxy-6,8,10,14-Eicosatetraenoic Acid + NADP+ + 0.0345991 prot_B2RXY7 -> 5-Oxo-(6E,8Z,11Z,14Z)-Eicosatetraenoic Acid + H+ + NADPH  (cytoplasm)
   Genes: Cbr1

10. Carbonyl Reductase (NADPH) (reversible)
   5-Oxo-(6E,8Z,11Z,14Z)-Eicosatetraenoic Acid + H+ + NADPH + 0.905173 prot_A0A338P797 -> 5,12-Dihydroxy-6,8,10,14-Eicosatetraenoic Acid + NADP+  (cytoplasm)
   Genes: Cbr3

11. Carbonyl Reductase (NADPH)
   5,12-Dihydroxy-6,8,10,14-Eicosatetraenoic Acid + NADP+ + 0.231851 prot_A0A338P797 -> 5-Oxo-(6E,8Z,11Z,14Z)-Eicosatetraenoic Acid + H+ + NADPH  (cytoplasm)
   Genes: Cbr3

12. Carbonyl Reductase (NADPH) (reversible)
   5-Oxo-(6E,8Z,11Z,14Z)-Eicosatetraenoic Acid + H+ + NADPH + 0.905173 prot_A0A338P797 -> 5-Hydroxyeicosatetraenoate + NADP+  (cytoplasm)
   Genes: Cbr3
   MetaNetX MNXR143347

13. Carbonyl Reductase (NADPH)
   5-Hydroxyeicosatetraenoate + NADP+ + 0.0345991 prot_B2RXY7 -> 5-Oxo-(6E,8Z,11Z,14Z)-Eicosatetraenoic Acid + H+ + NADPH  (cytoplasm)
   Genes: Cbr1
   MetaNetX MNXR143347

14. Carbonyl Reductase (NADPH) (reversible)
   5-Oxo-(6E,8Z,11Z,14Z)-Eicosatetraenoic Acid + H+ + NADPH + 0.0345991 prot_B2RXY7 -> 5-Hydroxyeicosatetraenoate + NADP+  (cytoplasm)
   Genes: Cbr1
   MetaNetX MNXR143347

15. Arachidonate 12-Lipoxygenase
   2 5-Hydroxyeicosatetraenoate + Oxygen + 2.76039 prot_A2CF85 -> 2 Leukotriene B4  (cytoplasm)
   Genes: Alox12
   MetaNetX MNXR143354

16. Carbonyl Reductase (NADPH)
   Leukotriene B4 + NADP+ + 0.231851 prot_A0A338P797 -> 5-Oxo-12(S)-Hydroxy-Eicosa-6E,8Z,10E,14Z-Tetraenoate + H+ + NADPH  (cytoplasm)
   Genes: Cbr3
   MetaNetX MNXR103916

17. Carbonyl Reductase (NADPH) (reversible)
   5-Oxo-12(S)-Hydroxy-Eicosa-6E,8Z,10E,14Z-Tetraenoate + H+ + NADPH + 0.905173 prot_A0A338P797 -> Leukotriene B4 + NADP+  (cytoplasm)
   Genes: Cbr3
   MetaNetX MNXR103916

18. Carbonyl Reductase (NADPH)
   Leukotriene B4 + NADP+ + 0.0345991 prot_B2RXY7 -> 5-Oxo-12(S)-Hydroxy-Eicosa-6E,8Z,10E,14Z-Tetraenoate + H+ + NADPH  (cytoplasm)
   Genes: Cbr1
   MetaNetX MNXR103916

19. Carbonyl Reductase (NADPH) (reversible)
   5-Oxo-12(S)-Hydroxy-Eicosa-6E,8Z,10E,14Z-Tetraenoate + H+ + NADPH + 0.0345991 prot_B2RXY7 -> Leukotriene B4 + NADP+  (cytoplasm)
   Genes: Cbr1
   MetaNetX MNXR103916

20. Arachidonate 12-Lipoxygenase
   2 5-Oxo-(6E,8Z,11Z,14Z)-Eicosatetraenoic Acid + Oxygen + 2.25201 prot_A2CF85 -> 2 5-Oxo-12(S)-Hydroxy-Eicosa-6E,8Z,10E,14Z-Tetraenoate  (cytoplasm)
   Genes: Alox12
   MetaNetX MNXR103949

21. Leukotriene-B4 20-Monooxygenase
   5,12-Dihydroxy-6,8,10,14-Eicosatetraenoic Acid + 2 H+ + 2 NADPH + 2 Oxygen + 5.11651 prot_B2RY43 -> 5,12,20-Trihete + 2 H2O + 2 NADP+  (cytoplasm)
   Genes: Cyp4f40

22. Leukotriene-B4 20-Monooxygenase
   5,12-Dihydroxy-6,8,10,14-Eicosatetraenoic Acid + 2 H+ + 2 NADPH + 2 Oxygen + 0.00142967 prot_A0A494BAE0 -> 5,12,20-Trihete + 2 H2O + 2 NADP+  (cytoplasm)
   Genes: Cyp4f39

23. Leukotriene-B4 20-Monooxygenase
   5,12-Dihydroxy-6,8,10,14-Eicosatetraenoic Acid + 2 H+ + 2 NADPH + 2 Oxygen + 70.4665 prot_Q99N16 -> 5,12,20-Trihete + 2 H2O + 2 NADP+  (cytoplasm)
   Genes: Cyp4f18

24. Leukotriene-B4 20-Monooxygenase
   5,12-Dihydroxy-6,8,10,14-Eicosatetraenoic Acid + 2 H+ + 2 NADPH + 2 Oxygen + 19.6978 prot_Q8VCA4 -> 5,12,20-Trihete + 2 H2O + 2 NADP+  (cytoplasm)
   Genes: Cyp4f15

25. Leukotriene-B4 20-Monooxygenase
   5,12-Dihydroxy-6,8,10,14-Eicosatetraenoic Acid + 2 H+ + 2 NADPH + 2 Oxygen + 14.641 prot_Q99N19 -> 5,12,20-Trihete + 2 H2O + 2 NADP+  (cytoplasm)
   Genes: Cyp4f13

26. Glutathione Peroxidase
   5(S)-Hydroperoxyeicosatetraenoic Acid + 2 Reduced Glutathione + 0.000855873 prot_A0A0A6YXQ7 -> 5-Hydroxyeicosatetraenoate + Glutathione Disulfide (Oxidized Glutathione) + H2O  (cytoplasm)
   Genes: Prdx6

27. Glutathione Peroxidase
   5(S)-Hydroperoxyeicosatetraenoic Acid + 2 Reduced Glutathione + 3.046 prot_A0A338P7G6 -> 5-Hydroxyeicosatetraenoate + Glutathione Disulfide (Oxidized Glutathione) + H2O  (cytoplasm)
   Genes: Gpx8

28. Glutathione Peroxidase
   5(S)-Hydroperoxyeicosatetraenoic Acid + 2 Reduced Glutathione + 0.059591 prot_Q3TI34 -> 5-Hydroxyeicosatetraenoate + Glutathione Disulfide (Oxidized Glutathione) + H2O  (cytoplasm)
   Genes: Gpx4

29. Glutathione Peroxidase
   5(S)-Hydroperoxyeicosatetraenoic Acid + 2 Reduced Glutathione + 0.00726153 prot_A0A0R4J111 -> 5-Hydroxyeicosatetraenoate + Glutathione Disulfide (Oxidized Glutathione) + H2O  (cytoplasm)
   Genes: Gpx2

30. Glutathione Peroxidase
   5(S)-Hydroperoxyeicosatetraenoic Acid + 2 Reduced Glutathione + 0.0103246 prot_Q91WR8 -> 5-Hydroxyeicosatetraenoate + Glutathione Disulfide (Oxidized Glutathione) + H2O  (cytoplasm)
   Genes: Gpx6

31. Glutathione Peroxidase
   5(S)-Hydroperoxyeicosatetraenoic Acid + 2 Reduced Glutathione + 0.0158307 prot_A0A1C7ZMZ5 -> 5-Hydroxyeicosatetraenoate + Glutathione Disulfide (Oxidized Glutathione) + H2O  (cytoplasm)
   Genes: Gpx3

32. Glutathione Peroxidase
   5(S)-Hydroperoxyeicosatetraenoic Acid + 2 Reduced Glutathione + 0.0105278 prot_P21765 -> 5-Hydroxyeicosatetraenoate + Glutathione Disulfide (Oxidized Glutathione) + H2O  (cytoplasm)
   Genes: Gpx5

33. Glutathione Peroxidase
   5(S)-Hydroperoxyeicosatetraenoic Acid + 2 Reduced Glutathione + 0.000125253 prot_A0A0A6YVV2 -> 5-Hydroxyeicosatetraenoate + Glutathione Disulfide (Oxidized Glutathione) + H2O  (cytoplasm)
   Genes: Gpx1

34. Glutathione Peroxidase
   5(S)-Hydroperoxyeicosatetraenoic Acid [mitochondrion] + 2 Reduced Glutathione [mitochondrion] + 0.075261 prot_Q3TNK3 [cytoplasm] -> 5-Hydroxyeicosatetraenoate [mitochondrion] + Glutathione Disulfide (Oxidized Glutathione) [mitochondrion] + H2O [mitochondrion]
   Genes: Gpx7

35. Carbonyl Reductase (NADPH)
   5-Hydroxyeicosatetraenoate [mitochondrion] + NADP+ [mitochondrion] + 1.11814 prot_A0A2I3BPY3 [cytoplasm] -> 5-Oxo-(6E,8Z,11Z,14Z)-Eicosatetraenoic Acid [mitochondrion] + H+ [mitochondrion] + NADPH [mitochondrion]
   Genes: Dhrs4
   MetaNetX MNXR143347

36. Carbonyl Reductase (NADPH) (reversible)
   5-Oxo-(6E,8Z,11Z,14Z)-Eicosatetraenoic Acid [mitochondrion] + H+ [mitochondrion] + NADPH [mitochondrion] + 1.49742 prot_A0A2I3BPY3 [cytoplasm] -> 5-Hydroxyeicosatetraenoate [mitochondrion] + NADP+ [mitochondrion]
   Genes: Dhrs4
   MetaNetX MNXR143347

37. Arachidonate 12-Lipoxygenase
   2 5-Hydroxyeicosatetraenoate [mitochondrion] + Oxygen [mitochondrion] + 0.910841 prot_standard [cytoplasm] -> 2 Leukotriene B4 [mitochondrion]
   MetaNetX MNXR143354

38. Carbonyl Reductase (NADPH)
   Leukotriene B4 [mitochondrion] + NADP+ [mitochondrion] + 0.733902 prot_A0A2I3BPY3 [cytoplasm] -> 5-Oxo-12(S)-Hydroxy-Eicosa-6E,8Z,10E,14Z-Tetraenoate [mitochondrion] + H+ [mitochondrion] + NADPH [mitochondrion]
   Genes: Dhrs4
   MetaNetX MNXR103916

39. Carbonyl Reductase (NADPH) (reversible)
   5-Oxo-12(S)-Hydroxy-Eicosa-6E,8Z,10E,14Z-Tetraenoate [mitochondrion] + H+ [mitochondrion] + NADPH [mitochondrion] + 1.49742 prot_A0A2I3BPY3 [cytoplasm] -> Leukotriene B4 [mitochondrion] + NADP+ [mitochondrion]
   Genes: Dhrs4
   MetaNetX MNXR103916

40. Arachidonate 12-Lipoxygenase
   2 5-Oxo-(6E,8Z,11Z,14Z)-Eicosatetraenoic Acid [mitochondrion] + Oxygen [mitochondrion] + 0.910841 prot_standard [cytoplasm] -> 2 5-Oxo-12(S)-Hydroxy-Eicosa-6E,8Z,10E,14Z-Tetraenoate [mitochondrion]
   MetaNetX MNXR103949

41. Glutathione Peroxidase
   5(S)-Hydroperoxyeicosatetraenoic Acid [mitochondrion] + 2 Reduced Glutathione [mitochondrion] + 0.000855873 prot_A0A0A6YXQ7 [cytoplasm] -> 5-Hydroxyeicosatetraenoate [mitochondrion] + Glutathione Disulfide (Oxidized Glutathione) [mitochondrion] + H2O [mitochondrion]
   Genes: Prdx6

42. Glutathione Peroxidase
   5(S)-Hydroperoxyeicosatetraenoic Acid [mitochondrion] + 2 Reduced Glutathione [mitochondrion] + 3.046 prot_A0A338P7G6 [cytoplasm] -> 5-Hydroxyeicosatetraenoate [mitochondrion] + Glutathione Disulfide (Oxidized Glutathione) [mitochondrion] + H2O [mitochondrion]
   Genes: Gpx8

43. Glutathione Peroxidase
   5(S)-Hydroperoxyeicosatetraenoic Acid [mitochondrion] + 2 Reduced Glutathione [mitochondrion] + 0.059591 prot_Q3TI34 [cytoplasm] -> 5-Hydroxyeicosatetraenoate [mitochondrion] + Glutathione Disulfide (Oxidized Glutathione) [mitochondrion] + H2O [mitochondrion]
   Genes: Gpx4

44. Glutathione Peroxidase
   5(S)-Hydroperoxyeicosatetraenoic Acid [mitochondrion] + 2 Reduced Glutathione [mitochondrion] + 0.00726153 prot_A0A0R4J111 [cytoplasm] -> 5-Hydroxyeicosatetraenoate [mitochondrion] + Glutathione Disulfide (Oxidized Glutathione) [mitochondrion] + H2O [mitochondrion]
   Genes: Gpx2

45. Glutathione Peroxidase
   5(S)-Hydroperoxyeicosatetraenoic Acid [mitochondrion] + 2 Reduced Glutathione [mitochondrion] + 0.0103246 prot_Q91WR8 [cytoplasm] -> 5-Hydroxyeicosatetraenoate [mitochondrion] + Glutathione Disulfide (Oxidized Glutathione) [mitochondrion] + H2O [mitochondrion]
   Genes: Gpx6

46. Glutathione Peroxidase
   5(S)-Hydroperoxyeicosatetraenoic Acid [mitochondrion] + 2 Reduced Glutathione [mitochondrion] + 0.0158307 prot_A0A1C7ZMZ5 [cytoplasm] -> 5-Hydroxyeicosatetraenoate [mitochondrion] + Glutathione Disulfide (Oxidized Glutathione) [mitochondrion] + H2O [mitochondrion]
   Genes: Gpx3

47. Glutathione Peroxidase
   5(S)-Hydroperoxyeicosatetraenoic Acid [mitochondrion] + 2 Reduced Glutathione [mitochondrion] + 0.0105278 prot_P21765 [cytoplasm] -> 5-Hydroxyeicosatetraenoate [mitochondrion] + Glutathione Disulfide (Oxidized Glutathione) [mitochondrion] + H2O [mitochondrion]
   Genes: Gpx5

48. Glutathione Peroxidase
   5(S)-Hydroperoxyeicosatetraenoic Acid [mitochondrion] + 2 Reduced Glutathione [mitochondrion] + 0.000125253 prot_A0A0A6YVV2 [cytoplasm] -> 5-Hydroxyeicosatetraenoate [mitochondrion] + Glutathione Disulfide (Oxidized Glutathione) [mitochondrion] + H2O [mitochondrion]
   Genes: Gpx1

49. Arachidonate 15-Lipoxygenase
   Arachidonate [nucleus] + Oxygen [nucleus] + 0.39631 prot_A2CF88 [cytoplasm] -> 15S-Hydroperoxyeicosatetraenoate [nucleus]
   Genes: Alox15

50. Arachidonate 15-Lipoxygenase
   Arachidonate [nucleus] + Oxygen [nucleus] + 0.902125 prot_B1ASX6 [cytoplasm] -> 15S-Hydroperoxyeicosatetraenoate [nucleus]
   Genes: Alox8

51. Arachidonate 15-Lipoxygenase
   Arachidonate [endoplasmic_reticulum] + Oxygen [endoplasmic_reticulum] + 0.39631 prot_A2CF88 [cytoplasm] -> 15S-Hydroperoxyeicosatetraenoate [endoplasmic_reticulum]
   Genes: Alox15

52. Arachidonate 15-Lipoxygenase
   Arachidonate [endoplasmic_reticulum] + Oxygen [endoplasmic_reticulum] + 0.902125 prot_B1ASX6 [cytoplasm] -> 15S-Hydroperoxyeicosatetraenoate [endoplasmic_reticulum]
   Genes: Alox8

53. Arachidonate 15-Lipoxygenase
   Arachidonate [peroxisome] + Oxygen [peroxisome] + 0.39631 prot_A2CF88 [cytoplasm] -> 15S-Hydroperoxyeicosatetraenoate [peroxisome]
   Genes: Alox15

54. Arachidonate 15-Lipoxygenase
   Arachidonate [peroxisome] + Oxygen [peroxisome] + 0.902125 prot_B1ASX6 [cytoplasm] -> 15S-Hydroperoxyeicosatetraenoate [peroxisome]
   Genes: Alox8

55. Arachidonate:Oxygen 12-Oxidoreductase
   Arachidonate [extracellular] + Oxygen [extracellular] + 2.0132 prot_A2CF85 [cytoplasm] -> 12-Hydroperoxyeicosa-5,8,10,14-tetraenoate [extracellular]
   Genes: Alox12

56. Glutathione Peroxidase
   12-Hydroperoxyeicosa-5,8,10,14-tetraenoate [extracellular] + 0.0105278 prot_P21765 [cytoplasm] -> (5Z,9E,14Z)-(8Xi,11R,12S)-11,12-Epoxy-8-Hydroxyicosa-5,9,14-Trienoate [extracellular]
   Genes: Gpx5
   MetaNetX MNXR143352

57. Glutathione Peroxidase (reversible)
   (5Z,9E,14Z)-(8Xi,11R,12S)-11,12-Epoxy-8-Hydroxyicosa-5,9,14-Trienoate [extracellular] + 0.0105278 prot_P21765 [cytoplasm] -> 12-Hydroperoxyeicosa-5,8,10,14-tetraenoate [extracellular]
   Genes: Gpx5
   MetaNetX MNXR143352

58. Glutathione Peroxidase
   12-Hydroperoxyeicosa-5,8,10,14-tetraenoate [extracellular] + 0.0103246 prot_Q91WR8 [cytoplasm] -> (5Z,9E,14Z)-(8Xi,11R,12S)-11,12-Epoxy-8-Hydroxyicosa-5,9,14-Trienoate [extracellular]
   Genes: Gpx6
   MetaNetX MNXR143352

59. Glutathione Peroxidase (reversible)
   (5Z,9E,14Z)-(8Xi,11R,12S)-11,12-Epoxy-8-Hydroxyicosa-5,9,14-Trienoate [extracellular] + 0.0103246 prot_Q91WR8 [cytoplasm] -> 12-Hydroperoxyeicosa-5,8,10,14-tetraenoate [extracellular]
   Genes: Gpx6
   MetaNetX MNXR143352

60. Glutathione Peroxidase
   12-Hydroperoxyeicosa-5,8,10,14-tetraenoate [extracellular] + 0.00873176 prot_Q3TNK3 [cytoplasm] -> (5Z,9E,14Z)-(8Xi,11R,12S)-11,12-Epoxy-8-Hydroxyicosa-5,9,14-Trienoate [extracellular]
   Genes: Gpx7
   MetaNetX MNXR143352

61. Glutathione Peroxidase (reversible)
   (5Z,9E,14Z)-(8Xi,11R,12S)-11,12-Epoxy-8-Hydroxyicosa-5,9,14-Trienoate [extracellular] + 1.54451 prot_Q3TNK3 [cytoplasm] -> 12-Hydroperoxyeicosa-5,8,10,14-tetraenoate [extracellular]
   Genes: Gpx7
   MetaNetX MNXR143352

62. Glutathione Peroxidase
   12-Hydroperoxyeicosa-5,8,10,14-tetraenoate [extracellular] + 0.00924751 prot_A0A1C7ZMZ5 [cytoplasm] -> (5Z,9E,14Z)-(8Xi,11R,12S)-11,12-Epoxy-8-Hydroxyicosa-5,9,14-Trienoate [extracellular]
   Genes: Gpx3
   MetaNetX MNXR143352

63. Glutathione Peroxidase (reversible)
   (5Z,9E,14Z)-(8Xi,11R,12S)-11,12-Epoxy-8-Hydroxyicosa-5,9,14-Trienoate [extracellular] + 0.622791 prot_A0A1C7ZMZ5 [cytoplasm] -> 12-Hydroperoxyeicosa-5,8,10,14-tetraenoate [extracellular]
   Genes: Gpx3
   MetaNetX MNXR143352

64. Arachidonate:Oxygen 12-Oxidoreductase
   Arachidonate [endoplasmic_reticulum] + Oxygen [endoplasmic_reticulum] + 2.0132 prot_A2CF85 [cytoplasm] -> 12-Hydroperoxyeicosa-5,8,10,14-tetraenoate [endoplasmic_reticulum]
   Genes: Alox12

65. Arachidonate 12-Lipoxygenase
   12-Hydroperoxyeicosa-5,8,10,14-tetraenoate [endoplasmic_reticulum] + 2 Reduced Glutathione [endoplasmic_reticulum] + 1.94741 prot_A2CF85 [cytoplasm] -> 12-Hydroxyeicosatetraenoate [endoplasmic_reticulum] + Glutathione Disulfide (Oxidized Glutathione) [endoplasmic_reticulum] + H2O [endoplasmic_reticulum]
   Genes: Alox12

66. Arachidonate 5-Lipoxygenase
   12-Hydroxyeicosatetraenoate [endoplasmic_reticulum] + H2O [endoplasmic_reticulum] + NADP+ [endoplasmic_reticulum] + 8.02569 prot_Q810M3 [cytoplasm] -> H+ [endoplasmic_reticulum] + Leukotriene B4 [endoplasmic_reticulum] + NADPH [endoplasmic_reticulum]
   Genes: Alox5

67. Arachidonate 5-Lipoxygenase
   2 12-Hydroxyeicosatetraenoate [endoplasmic_reticulum] + Oxygen [endoplasmic_reticulum] + 0.910841 prot_standard [cytoplasm] -> 2 Leukotriene B4 [endoplasmic_reticulum]
   MetaNetX MNXR103939

68. Arachidonate 12-Lipoxygenase
   12-Hydroperoxyeicosa-5,8,10,14-tetraenoate + 2 Reduced Glutathione + 1.94741 prot_A2CF85 -> 12-Hydroxyeicosatetraenoate + Glutathione Disulfide (Oxidized Glutathione) + H2O  (cytoplasm)
   Genes: Alox12

69. Arachidonate 5-Lipoxygenase
   2 12-Hydroxyeicosatetraenoate + Oxygen + 0.910841 prot_standard -> 2 Leukotriene B4  (cytoplasm)
   MetaNetX MNXR103939

70. Arachidonate 5-Lipoxygenase
   H+ + Leukotriene A4 + NADPH + Oxygen + 1.93392 prot_A2CF85 -> 5(S),6(S)-Epoxy-15(S)-Hydroxy-7E,9E,11Z,13E-Eicosatetraenoic Acid Anion + H2O + NADP+  (cytoplasm)
   Genes: Alox12
   MetaNetX MNXR103781

71. Microsomal Epoxide Hydrolase
   5(S),6(S)-Epoxy-15(S)-Hydroxy-7E,9E,11Z,13E-Eicosatetraenoic Acid Anion + H2O + 0.650385 prot_P34914 -> Lipoxin B4  (cytoplasm)
   Genes: Ephx2
   MetaNetX MNXR103779

72. Microsomal Epoxide Hydrolase (reversible)
   Lipoxin B4 + 0.650385 prot_P34914 -> 5(S),6(S)-Epoxy-15(S)-Hydroxy-7E,9E,11Z,13E-Eicosatetraenoic Acid Anion + H2O  (cytoplasm)
   Genes: Ephx2
   MetaNetX MNXR103779

73. Microsomal Epoxide Hydrolase
   5(S),6(S)-Epoxy-15(S)-Hydroxy-7E,9E,11Z,13E-Eicosatetraenoic Acid Anion + H2O + 0.650385 prot_P34914 -> Lipoxin A4  (cytoplasm)
   Genes: Ephx2
   MetaNetX MNXR103780

74. Microsomal Epoxide Hydrolase (reversible)
   Lipoxin A4 + 0.650385 prot_P34914 -> 5(S),6(S)-Epoxy-15(S)-Hydroxy-7E,9E,11Z,13E-Eicosatetraenoic Acid Anion + H2O  (cytoplasm)
   Genes: Ephx2
   MetaNetX MNXR103780

75. Arachidonate 12-Lipoxygenase
   2 5-Hydroxyeicosatetraenoate [endoplasmic_reticulum] + Oxygen [endoplasmic_reticulum] + 0.910841 prot_standard [cytoplasm] -> 2 Leukotriene B4 [endoplasmic_reticulum]
   MetaNetX MNXR143354

76. Unspecific Monooxygenase
   Arachidonate + H+ + NADPH + Oxygen + 5.37369 prot_Q91W87 -> 5,6-Epoxy-8,11,14-eicosatrienoic Acid + H2O + NADP+  (cytoplasm)
   Genes: Cyp2d22

77. Unspecific Monooxygenase
   Arachidonate + H+ + NADPH + Oxygen + 0.107889 prot_C3UPC8 -> 5,6-Epoxy-8,11,14-eicosatrienoic Acid + H2O + NADP+  (cytoplasm)
   Genes: Cyp19a1

78. Unspecific Monooxygenase
   Arachidonate + H+ + NADPH + Oxygen + 163.243 prot_Q8BRY0 -> 5,6-Epoxy-8,11,14-eicosatrienoic Acid + H2O + NADP+  (cytoplasm)
   Genes: Cyp1b1

79. Unspecific Monooxygenase
   Arachidonate + H+ + NADPH + Oxygen + 198.571 prot_D6RJ25 -> 5,6-Epoxy-8,11,14-eicosatrienoic Acid + H2O + NADP+  (cytoplasm)
   Genes: Cyp2c66

80. Unspecific Monooxygenase
   Arachidonate + H+ + NADPH + Oxygen + 0.127567 prot_Q148B1 -> 5,6-Epoxy-8,11,14-eicosatrienoic Acid + H2O + NADP+  (cytoplasm)
   Genes: Cyp2c65

81. Unspecific Monooxygenase
   Arachidonate + H+ + NADPH + Oxygen + 0.127608 prot_P56655 -> 5,6-Epoxy-8,11,14-eicosatrienoic Acid + H2O + NADP+  (cytoplasm)
   Genes: Cyp2c38

82. Unspecific Monooxygenase
   Arachidonate + H+ + NADPH + Oxygen + 0.126443 prot_Q64458 -> 5,6-Epoxy-8,11,14-eicosatrienoic Acid + H2O + NADP+  (cytoplasm)
   Genes: Cyp2c29

83. Unspecific Monooxygenase
   Arachidonate + H+ + NADPH + Oxygen + 0.126695 prot_P56656 -> 5,6-Epoxy-8,11,14-eicosatrienoic Acid + H2O + NADP+  (cytoplasm)
   Genes: Cyp2c39

84. Unspecific Monooxygenase
   Arachidonate + H+ + NADPH + Oxygen + 0.134418 prot_Q05A20 -> 5,6-Epoxy-8,11,14-eicosatrienoic Acid + H2O + NADP+  (cytoplasm)
   Genes: Cyp1a1

85. Unspecific Monooxygenase
   Arachidonate + H+ + NADPH + Oxygen + 0.132044 prot_B6VGH4 -> 5,6-Epoxy-8,11,14-eicosatrienoic Acid + H2O + NADP+  (cytoplasm)
   Genes: Cyp1a2

86. Unspecific Monooxygenase
   Arachidonate + H+ + NADPH + Oxygen + 1.70283 prot_Q3TNA0 -> 5,6-Epoxy-8,11,14-eicosatrienoic Acid + H2O + NADP+  (cytoplasm)
   Genes: Cyp4b1

87. Unspecific Monooxygenase
   Arachidonate + H+ + NADPH + Oxygen + 0.119178 prot_Q9JMA7 -> 5,6-Epoxy-8,11,14-eicosatrienoic Acid + H2O + NADP+  (cytoplasm)
   Genes: Cyp3a41b

88. Unspecific Monooxygenase
   Arachidonate + H+ + NADPH + Oxygen + 2.3714 prot_Q9CX98 -> 5,6-Epoxy-8,11,14-eicosatrienoic Acid + H2O + NADP+  (cytoplasm)
   Genes: Cyp2u1

89. Unspecific Monooxygenase
   Arachidonate + H+ + NADPH + Oxygen + 0.116494 prot_D3Z707 -> 5,6-Epoxy-8,11,14-eicosatrienoic Acid + H2O + NADP+  (cytoplasm)
   Genes: Cyp3a25

90. Unspecific Monooxygenase
   Arachidonate + H+ + NADPH + Oxygen + 0.405698 prot_Q3UW87 -> 5,6-Epoxy-8,11,14-eicosatrienoic Acid + H2O + NADP+  (cytoplasm)
   Genes: Cyp3a13

91. Unspecific Monooxygenase
   Arachidonate + H+ + NADPH + Oxygen + 0.189056 prot_A0A0G2JE14 -> 5,6-Epoxy-8,11,14-eicosatrienoic Acid + H2O + NADP+  (cytoplasm)
   Genes: Cyp3a59

92. Unspecific Monooxygenase
   Arachidonate + H+ + NADPH + Oxygen + 0.701266 prot_D3YYZ0 -> 5,6-Epoxy-8,11,14-eicosatrienoic Acid + H2O + NADP+  (cytoplasm)
   Genes: Cyp3a57

Subsystem: Arachidonic acid metabolism